A KEGG organism pathway
Organism: Jannaschia sp. CCS1 (Prokaryotes > Bacteria > Alphaproteobacteria > Jannaschia) (part 8 of 9)
Genes are placed on KEGG's reference pathway by orthology. The organism may not use every step.

## Further reactions
- alpha,alpha'-Trehalose 6-phosphate <=> alpha,alpha-Trehalose. alpha,alpha'-Trehalose 6-phosphate + H2O <=> alpha,alpha-Trehalose + Orthophosphate (R02778, EC 3.1.3.12). Catalysed by trehalose 6-phosphate phosphatase: Jann_2062.
- Cellobiose <=> D-Glucose. Cellobiose + H2O <=> 2 D-Glucose (R00306, EC 3.2.1.21). Catalysed by beta-glucosidase: Jann_1944.
- Cellodextrin <=> Cellobiose. Cellodextrin + (n-2) H2O <=> (n-2) D-Glucose + Cellobiose (R02887, EC 3.2.1.21). Catalysed by beta-glucosidase: Jann_1944.
- beta-D-Glucoside <=> D-Glucose. beta-D-Glucoside + H2O <=> D-Glucose + ROH (R03527, EC 3.2.1.21). Catalysed by beta-glucosidase: Jann_1944.
- D-Glucuronolactone <=> D-Glucarate. D-Glucuronolactone + NAD+ + 2 H2O <=> D-Glucarate + NADH + H+ (R02957, EC 1.2.1.3). Catalysed by aldehyde dehydrogenase (NAD+): Jann_0776, Jann_0786, Jann_4025.
- 2,5-Dioxopentanoate <=> 2-Oxoglutarate. 2,5-Dioxopentanoate + NAD+ + H2O <=> 2-Oxoglutarate + NADH + H+ (R11768, EC 1.2.1.-). Catalysed by alpha-ketoglutaric semialdehyde dehydrogenase: Jann_3747.
- L-Arabinose <=> L-Ribulose (R01761, EC 5.3.1.4). Catalysed by L-arabinose isomerase: Jann_3096.
- O-Succinyl-L-homoserine <=> L-Homocysteine. O-Succinyl-L-homoserine + Hydrogen sulfide <=> L-Homocysteine + Succinate (R01288, EC 2.5.1.-). Catalysed by O-succinylhomoserine sulfhydrylase: Jann_1854.
- Indole-3-acetaldehyde <=> Indole-3-acetate. Indole-3-acetaldehyde + NAD+ + H2O <=> Indole-3-acetate + NADH + H+ (R02678, EC 1.2.1.3). Catalysed by aldehyde dehydrogenase (NAD+): Jann_0776, Jann_0786, Jann_4025.
- (Indol-3-yl)acetamide <=> Indole-3-acetate. (Indol-3-yl)acetamide + H2O <=> Indole-3-acetate + Ammonia (R03096, EC 3.5.1.4, 3.5.1.-). Catalysed by amidase: Jann_1304, Jann_2532; indoleacetamide hydrolase: Jann_3977.
- 3-Indoleacetonitrile <=> Indole-3-acetate. 3-Indoleacetonitrile + 2 H2O <=> Indole-3-acetate + Ammonia (R03093, EC 3.5.5.1). Catalysed by nitrilase: Jann_3735.
- Benzoyl-CoA <=> Benzoate. ATP + Benzoate + CoA <=> AMP + Diphosphate + Benzoyl-CoA (R01422, EC 6.2.1.25). Catalysed by 4-hydroxybenzoate-CoA ligase: Jann_0669.
- 4-Hydroxybenzoyl-CoA <=> 4-Hydroxybenzoate. ATP + 4-Hydroxybenzoate + CoA <=> AMP + Diphosphate + 4-Hydroxybenzoyl-CoA (R01300, EC 6.2.1.27). Catalysed by 4-hydroxybenzoate-CoA ligase: Jann_0669.
- 4-Hydroxybenzoyl-CoA <=> 4-Hydroxybenzoate. 4-Hydroxybenzoyl-CoA + H2O <=> 4-Hydroxybenzoate + CoA (R01301, EC 3.1.2.23). Catalysed by 4-hydroxybenzoyl-CoA thioesterase: Jann_0674, Jann_1329.
- Phenylacetyl-CoA <=> Phenylacetic acid. Phenylacetyl-CoA + H2O <=> Phenylacetic acid + CoA (R09840, EC 3.1.2.-). Catalysed by acyl-CoA thioesterase: Jann_0657.
- L-Formylkynurenine <=> Formylanthranilate. L-Formylkynurenine + H2O <=> Formylanthranilate + L-Alanine (R03936, EC 3.7.1.3). Catalysed by kynureninase: Jann_2085.
- Formylanthranilate <=> Anthranilate. Formylanthranilate + H2O <=> Formate + Anthranilate (R00988, EC 3.5.1.9). Catalysed by arylformamidase: Jann_0258.
- Anthranilate <=> L-Kynurenine. L-Kynurenine + H2O <=> Anthranilate + L-Alanine (R00987, EC 3.7.1.3). Catalysed by kynureninase: Jann_2085.
- 3-Hydroxyanthranilate <=> Cinnavalininate. 2 3-Hydroxyanthranilate + 4 Oxygen <=> Cinnavalininate + 2 Superoxide + 2 Hydrogen peroxide + 2 H+ (R02670, EC 1.11.1.21). Catalysed by catalase-peroxidase: Jann_1586.
- Nicotinate D-ribonucleotide <=> Nicotinate. Nicotinate D-ribonucleotide + Diphosphate + ADP + Orthophosphate <=> Nicotinate + 5-Phospho-alpha-D-ribose 1-diphosphate + ATP + H2O + H+ (R01724, EC 6.3.4.21). Catalysed by nicotinate phosphoribosyltransferase: Jann_0022.
- Nicotinate <=> Nicotinamide. Nicotinamide + H2O <=> Nicotinate + Ammonia (R01268, EC 3.5.1.19). Catalysed by nicotinamidase/pyrazinamidase: Jann_0014.
- Nicotinate D-ribonucleotide <=> Deamino-NAD+. Deamino-NAD+ + H2O <=> AMP + Nicotinate D-ribonucleotide (R03004, EC 3.6.1.22, 3.6.1.9). Catalysed by NAD+ diphosphatase: Jann_3868; nucleoside triphosphate diphosphatase: Jann_2344.
- Nicotinate D-ribonucleotide <=> Nicotinate D-ribonucleoside. Nicotinate D-ribonucleotide + H2O <=> Nicotinate D-ribonucleoside + Orthophosphate (R03346, EC 3.1.3.5). Catalysed by 5'/3'-nucleotidase: Jann_1068; 5'-nucleotidase / UDP-sugar diphosphatase: Jann_2961.
- Nicotinate D-ribonucleoside <=> Nicotinate. Nicotinate D-ribonucleoside + Orthophosphate <=> Nicotinate + alpha-D-Ribose 1-phosphate + H+ (R02295, EC 2.4.2.1). Catalysed by purine-nucleoside phosphorylase: Jann_0799.
- NAD+ <=> NADP+. ATP + NAD+ <=> ADP + NADP+ (R00104, EC 2.7.1.23). Catalysed by NAD+ kinase: Jann_2990.
- NAD+ <=> NADP+. NADPH + NAD+ + H+ <=> NADP+ + NADH + H+ (R13176, EC 7.1.1.1). Catalysed by proton-translocating NAD(P)+ transhydrogenase subunit alpha: Jann_3282; proton-translocating NAD(P)+ transhydrogenase subunit beta: Jann_3281.
- dGDP <=> dGTP. dGTP + Pyruvate <=> dGDP + Phosphoenolpyruvate (R01858, EC 2.7.1.40). Catalysed by pyruvate kinase: Jann_0447.
- dGDP <=> dGMP. ATP + dGMP <=> ADP + dGDP (R02090, EC 2.7.4.8). Catalysed by guanylate kinase: Jann_2440.
- dCDP <=> dCMP. ATP + dCMP <=> ADP + dCDP (R01665, EC 2.7.4.25). Catalysed by CMP/dCMP kinase: Jann_0715.
- Links Enzyme N6-(lipoyl)lysine + 4-Methyl-2-oxopentanoate and [Dihydrolipoyllysine-residue (2-methylpropanoyl)transferase] S-(3-methylbutanoyl)dihydrolipoyllysine. 4-Methyl-2-oxopentanoate + Enzyme N6-(lipoyl)lysine <=> [Dihydrolipoyllysine-residue (2-methylpropanoyl)transferase] S-(3-methylbutanoyl)dihydrolipoyllysine + CO2 (R01702, EC 1.2.4.4). Catalysed by 2-oxoisovalerate dehydrogenase E1 component: Jann_3081.
- L-Alanine <=> Pyruvate. L-Alanine + NAD+ + H2O <=> Pyruvate + Ammonia + NADH + H+ (R00396, EC 1.4.1.1). Catalysed by alanine dehydrogenase: Jann_0458.
- L-Alanine <=> D-Alanine (R00401, EC 5.1.1.1). Catalysed by alanine racemase: Jann_1739.
- 2,3-Dihydroxytoluene <=> 2-Hydroxy-6-keto-2,4-heptadienoate. 2,3-Dihydroxytoluene + Oxygen <=> 2-Hydroxy-6-keto-2,4-heptadienoate (R04089, EC 1.13.11.2). Catalysed by catechol 2,3-dioxygenase: Jann_0892, Jann_2019.
- Formate <=> CO2. Formate + NAD+ <=> H+ + CO2 + NADH (R00519, EC 1.17.1.9). Catalysed by formate dehydrogenase major subunit: Jann_2558; formate dehydrogenase iron-sulfur subunit: Jann_2559; formate dehydrogenase subunit delta: Jann_2556; formate dehydrogenase subunit gamma: Jann_2560.
- 4-Guanidinobutanamide <=> 4-Guanidinobutanoate. 4-Guanidinobutanamide + H2O <=> 4-Guanidinobutanoate + Ammonia (R03180, EC 3.5.1.4). Catalysed by amidase: Jann_1304, Jann_2532.
- 4-Guanidinobutanoate <=> 4-Aminobutanoate. L-Arginine + 4-Aminobutanoate <=> L-Ornithine + 4-Guanidinobutanoate (R01989, EC 2.1.4.1). Catalysed by glycine amidinotransferase: Jann_0016.
- D-Arginine <=> 5-Guanidino-2-oxopentanoate. D-Arginine + 2-Oxo acid <=> 5-Guanidino-2-oxopentanoate + D-Amino acid (R02924, EC 2.6.1.21). Catalysed by D-alanine transaminase: Jann_0363.
- L-Arginine <=> 5-Guanidino-2-oxopentanoate. L-Arginine + Pyruvate <=> 5-Guanidino-2-oxopentanoate + L-Alanine (R08197, EC 2.6.1.84). Catalysed by arginine:pyruvate transaminase: Jann_1956.
- Indole <=> L-Tryptophan. L-Serine + Indole <=> L-Tryptophan + H2O (R00674, EC 4.2.1.20). Catalysed by tryptophan synthase alpha chain: Jann_3584; tryptophan synthase beta chain: Jann_3589.
- Pyridoxal phosphate <=> Pyridoxamine phosphate. Pyridoxamine phosphate + H2O + Oxygen <=> Pyridoxal phosphate + Ammonia + Hydrogen peroxide (R00277, EC 1.4.3.5). Catalysed by pyridoxamine 5'-phosphate oxidase: Jann_0254, Jann_2475.
- O-Phospho-L-serine <=> L-Cysteine. O-Phospho-L-serine + Hydrogen sulfide <=> L-Cysteine + Orthophosphate (R07274, EC 2.5.1.47). Catalysed by cysteine synthase: Jann_1993.
- Thymine <=> Thymidine. Thymidine + Orthophosphate <=> Thymine + 2-Deoxy-D-ribose 1-phosphate (R01570, EC 2.4.2.4). Catalysed by thymidine phosphorylase: Jann_2986.
- Thymidine <=> dTMP. ATP + Thymidine <=> ADP + dTMP (R01567, EC 2.7.1.21). Catalysed by thymidine kinase: Jann_3324.
- dTTP <=> dTMP. dTTP + H2O <=> dTMP + Diphosphate (R11323, EC 3.6.1.9, 3.6.1.-). Catalysed by nucleoside triphosphate diphosphatase: Jann_2344; nucleoside triphosphate pyrophosphatase: Jann_0197, Jann_2870.
- Thymidine <=> dTMP. dTMP + H2O <=> Thymidine + Orthophosphate (R01569, EC 3.1.3.5, 3.1.3.89). Catalysed by 5'/3'-nucleotidase: Jann_1068; 5'-nucleotidase: Jann_4073; 5'-nucleotidase / UDP-sugar diphosphatase: Jann_2961.
- Pimeloyl-CoA <=> 6-Carboxyhex-2-enoyl-CoA. Pimeloyl-CoA + NAD+ <=> 6-Carboxyhex-2-enoyl-CoA + NADH + H+ (R05311, EC 1.3.1.62). Catalysed by pimeloyl-CoA dehydrogenase large subunit: Jann_1503.
- 3-Hydroxypimeloyl-CoA <=> 3-Oxopimeloyl-CoA. 3-Hydroxypimeloyl-CoA + NAD+ <=> 3-Oxopimeloyl-CoA + NADH + H+ (R05305, EC 1.1.1.35). Catalysed by 3-hydroxyacyl-CoA dehydrogenase / enoyl-CoA hydratase / 3-hydroxybutyryl-CoA epimerase: Jann_2977; 3-hydroxyacyl-CoA dehydrogenase: Jann_0676.
- Biotin <=> Biotinyl-5'-AMP. ATP + Biotin <=> Diphosphate + Biotinyl-5'-AMP (R01074, EC 6.3.4.15). Catalysed by BirA family transcriptional regulator, biotin operon repressor / biotin---[acetyl-CoA-carboxylase] ligase: Jann_1197.
- Biotinyl-5'-AMP <=> Holo-[carboxylase]. Biotinyl-5'-AMP + Apo-[carboxylase] <=> AMP + Holo-[carboxylase] (R05145, EC 6.3.4.15). Catalysed by BirA family transcriptional regulator, biotin operon repressor / biotin---[acetyl-CoA-carboxylase] ligase: Jann_1197.
- (S)-Ureidoglycine <=> (S)-Ureidoglycolate. (S)-Ureidoglycine + H2O <=> (S)-Ureidoglycolate + Ammonia (R05554, EC 3.5.3.26). Catalysed by (S)-ureidoglycine aminohydrolase: Jann_2601.
- (S)-Ureidoglycolate <=> Urea. (S)-Ureidoglycolate <=> Glyoxylate + Urea (R00776, EC 4.3.2.3). Catalysed by ureidoglycolate lyase: Jann_2607, Jann_4115; ureidoglycolate lyase: Jann_2105.
- Urea <=> HCO3-. Urea + 2 H2O <=> HCO3- + 2 Ammonia (R13420, EC 3.5.1.5). Catalysed by urease subunit alpha: Jann_1752; urease subunit beta: Jann_1747; urease subunit gamma: Jann_1745.
- HCO3- <=> CO2. HCO3- + H+ <=> CO2 + H2O (R10092, EC 4.2.1.1). Catalysed by carbonic anhydrase: Jann_0108; carbonic anhydrase: Jann_2439.
- Maltose <=> D-Glucose. Maltose + H2O <=> 2 D-Glucose (R00028, EC 3.2.1.20). Catalysed by alpha-glucosidase: Jann_1949, Jann_3112.
- S-Adenosyl-L-homocysteine <=> S-Inosyl-L-homocysteine. S-Adenosyl-L-homocysteine + H2O <=> S-Inosyl-L-homocysteine + Ammonia (R00193, EC 3.5.4.28). Catalysed by 5-methylthioadenosine/S-adenosylhomocysteine deaminase: Jann_3238.
- 4a-Hydroxytetrahydrobiopterin <=> Dihydrobiopterin. 4a-Hydroxytetrahydrobiopterin <=> Dihydrobiopterin + H2O (R04734, EC 4.2.1.96). Catalysed by 4a-hydroxytetrahydrobiopterin dehydratase: Jann_0438.
- Naringenin <=> Naringenin 7-O-beta-D-glucoside. Naringenin 7-O-beta-D-glucoside + H2O <=> Naringenin + beta-D-Glucose (R13081, EC 3.2.1.21). Catalysed by beta-glucosidase: Jann_1944.
- 1-Hydroxy-1,2-dihydrolycopene <=> 3,4-Dihydroanhydrorhodovibrin. 1-Hydroxy-1,2-dihydrolycopene + S-Adenosyl-L-methionine <=> 3,4-Dihydroanhydrorhodovibrin + S-Adenosyl-L-homocysteine (R07527, EC 2.1.1.210). Catalysed by demethylspheroidene O-methyltransferase: crtF.
- 3,4-Dihydroanhydrorhodovibrin <=> 3',4'-Dihydrorhodovibrin. 3,4-Dihydroanhydrorhodovibrin + H2O <=> 3',4'-Dihydrorhodovibrin (R07528, EC 4.2.1.131). Catalysed by carotenoid 1,2-hydratase: crtC.
- 3',4'-Dihydrorhodovibrin <=> 3,4,3',4'-Tetrahydrospirilloxanthin. 3',4'-Dihydrorhodovibrin + S-Adenosyl-L-methionine <=> 3,4,3',4'-Tetrahydrospirilloxanthin + S-Adenosyl-L-homocysteine (R07529, EC 2.1.1.210). Catalysed by demethylspheroidene O-methyltransferase: crtF.
- Spirilloxanthin <=> 2-Ketospirilloxanthin. Spirilloxanthin + 2 Oxygen + 4 Reduced ferredoxin + 4 H+ <=> 2-Ketospirilloxanthin + 3 H2O + 4 Oxidized ferredoxin (R07525, EC 1.14.15.9). Catalysed by spheroidene monooxygenase: crtA.
- 2-Ketospirilloxanthin <=> 2,2'-Diketospirilloxanthin. 2-Ketospirilloxanthin + 2 Oxygen + 4 Reduced ferredoxin + 4 H+ <=> 2,2'-Diketospirilloxanthin + 3 H2O + 4 Oxidized ferredoxin (R07526, EC 1.14.15.9). Catalysed by spheroidene monooxygenase: crtA.
- (2R)-3-Sulfolactate <=> 3-Sulfopyruvate. (2R)-3-Sulfolactate + NADP+ <=> 3-Sulfopyruvate + NADPH + H+ (R07137, EC 1.1.1.338). Catalysed by (2R)-3-sulfolactate dehydrogenase (NADP+): Jann_2141.
- (S)-4-Hydroxymandelonitrile <=> Dhurrin. Dhurrin + H2O <=> (S)-4-Hydroxymandelonitrile + beta-D-Glucose (R10035, EC 3.2.1.21). Catalysed by beta-glucosidase: Jann_1944.
- Reduced FMN <=> FMN. Reduced FMN + NADP+ <=> FMN + NADPH + H+ (R05706, EC 1.5.1.39). Catalysed by FMN reductase [NAD(P)H]: Jann_3965.
- 2-Hydroxyhepta-2,4-dienedioate <=> 2,4-Dihydroxyhept-2-enedioate. 2-Hydroxyhepta-2,4-dienedioate + H2O <=> 2,4-Dihydroxyhept-2-enedioate (R06897, EC 4.2.1.-). Catalysed by 2-oxo-hept-3-ene-1,7-dioate hydratase: Jann_3499.
- 2-Oxohept-3-enedioate <=> 2,4-Dihydroxyhept-2-enedioate. 2-Oxohept-3-enedioate + H2O <=> 2,4-Dihydroxyhept-2-enedioate (R04132, EC 4.2.1.-). Catalysed by 2-oxo-hept-3-ene-1,7-dioate hydratase: Jann_3499.
- S-(Hydroxymethyl)glutathione <=> S-Formylglutathione. S-(Hydroxymethyl)glutathione + NAD+ <=> S-Formylglutathione + NADH + H+ (R06983, EC 1.1.1.284). Catalysed by S-(hydroxymethyl)glutathione dehydrogenase / alcohol dehydrogenase: Jann_0044.
- S-Formylglutathione <=> Formate. S-Formylglutathione + H2O <=> Formate + Glutathione (R00527, EC 3.1.2.12). Catalysed by S-formylglutathione hydrolase: Jann_0052.
- Methylamine <=> N-Methyl-L-glutamate. Methylamine + L-Glutamate <=> Ammonia + N-Methyl-L-glutamate (R01586, EC 2.1.1.21). Catalysed by methylamine---glutamate N-methyltransferase subunit C: Jann_3121.
- N-Methyl-L-glutamate <=> Formaldehyde. N-Methyl-L-glutamate + Acceptor + H2O <=> L-Glutamate + Formaldehyde + Reduced acceptor (R00609, EC 1.5.99.5). Catalysed by methylglutamate dehydrogenase subunit A: Jann_3445; methylglutamate dehydrogenase subunit B: Jann_3446; methylglutamate dehydrogenase subunit C: Jann_3447; methylglutamate dehydrogenase subunit D: Jann_3448.
- D-Galacturonate <=> D-Galactaro-1,5-lactone. D-Galacturonate + NAD+ <=> D-Galactaro-1,5-lactone + NADH + H+ (R10841, EC 1.1.1.203). Catalysed by uronate dehydrogenase: Jann_3497.
- Molybdoenzyme molybdenum cofactor <=> Guanylyl molybdenum cofactor. Molybdoenzyme molybdenum cofactor + GTP <=> Guanylyl molybdenum cofactor + Diphosphate (R11581, EC 2.7.7.77). Catalysed by molybdenum cofactor guanylyltransferase: Jann_0462.
- 5-Oxoproline <=> L-Glutamate. ATP + 5-Oxoproline + 2 H2O <=> ADP + Orthophosphate + L-Glutamate (R00251, EC 3.5.2.9). Catalysed by 5-oxoprolinase (ATP-hydrolysing): Jann_2566; 5-oxoprolinase (ATP-hydrolysing) subunit A: Jann_2802.
- Propanoate <=> Propanoyl-CoA. ATP + Propanoate + CoA <=> AMP + Diphosphate + Propanoyl-CoA (R00925, EC 6.2.1.1, 6.2.1.17). Catalysed by acetyl-CoA synthetase: Jann_3285, Jann_3703; propionyl-CoA synthetase: Jann_2298.
- Propanoate <=> Propanoyl-CoA. Acetyl-CoA + Propanoate <=> Acetate + Propanoyl-CoA (R00928, EC 2.8.3.1). Catalysed by propionate CoA-transferase: Jann_3939.
- myo-Inositol 4-phosphate <=> myo-Inositol. myo-Inositol 4-phosphate + H2O <=> myo-Inositol + Orthophosphate (R01186, EC 3.1.3.25). Catalysed by myo-inositol-1(or 4)-monophosphatase: Jann_0402, Jann_1028, Jann_1366.
- 4-Aminobutyraldehyde <=> 4-Aminobutanoate. 4-Aminobutyraldehyde + NADP+ + H2O <=> 4-Aminobutanoate + NADPH + H+ (R01986, EC 1.2.1.3). Catalysed by aldehyde dehydrogenase (NAD+): Jann_0776, Jann_0786, Jann_4025.
- 4-Aminobutyraldehyde <=> 4-Aminobutanoate. 4-Aminobutyraldehyde + NAD+ + H2O <=> 4-Aminobutanoate + NADH + H+ (R02549, EC 1.2.1.3). Catalysed by aldehyde dehydrogenase (NAD+): Jann_0776, Jann_0786, Jann_4025.
- 5-Hydroxy-N-formylkynurenine <=> 5-Hydroxykynurenine. 5-Hydroxy-N-formylkynurenine + H2O <=> 5-Hydroxykynurenine + Formate (R04911, EC 3.5.1.9). Catalysed by arylformamidase: Jann_0258.
- 3,4-Dihydroxymandelaldehyde <=> 3,4-Dihydroxyphenylethyleneglycol. 3,4-Dihydroxyphenylethyleneglycol + NAD+ <=> 3,4-Dihydroxymandelaldehyde + NADH + H+ (R04880, EC 1.1.1.1). Catalysed by S-(hydroxymethyl)glutathione dehydrogenase / alcohol dehydrogenase: Jann_0044; alcohol dehydrogenase, propanol-preferring: Jann_3964.
- Creatine <=> Sarcosine. Creatine + H2O <=> Sarcosine + Urea (R01566, EC 3.5.3.3). Catalysed by creatinase: Jann_2612.
- Creatinine <=> Creatine. Creatinine + H2O <=> Creatine (R01884, EC 3.5.2.10). Catalysed by creatinine amidohydrolase: Jann_1478.
- Creatinine <=> N-Methylhydantoin. Creatinine + H2O <=> N-Methylhydantoin + Ammonia (R02922, EC 3.5.4.21). Catalysed by cytosine/creatinine deaminase: Jann_1306, Jann_1474.
- N-Methylhydantoin <=> N-Carbamoylsarcosine. ATP + N-Methylhydantoin + 2 H2O <=> ADP + Orthophosphate + N-Carbamoylsarcosine (R03187, EC 3.5.2.14). Catalysed by N-methylhydantoinase A: Jann_3765, Jann_3811; N-methylhydantoinase B: Jann_3764, Jann_3812.
- L-Glutamate 5-semialdehyde <=> L-Glutamate. L-Glutamate 5-semialdehyde + NAD+ + H2O <=> L-Glutamate + NADH + H+ (R00245, EC 1.2.1.88). Catalysed by RHH-type transcriptional regulator, proline utilization regulon repressor / proline dehydrogenase / delta 1-pyrroline-5-carboxylate dehydrogenase: Jann_3494.
- 3'-Phosphoadenylyl sulfate <=> Adenylyl sulfate. 3'-Phosphoadenylyl sulfate + H2O <=> Adenylyl sulfate + Orthophosphate (R00508, EC 3.1.3.7). Catalysed by 3'(2'), 5'-bisphosphate nucleotidase: Jann_0215.
- Parapyruvate <=> Pyruvate. Parapyruvate <=> 2 Pyruvate (R00008, EC 4.1.3.17). Catalysed by 4-hydroxy-4-methyl-2-oxoglutarate aldolase: Jann_1073.
- Galactitol <=> D-Tagatose. Galactitol + NAD+ <=> D-Tagatose + NADH + H+ (R02928, EC 1.1.1.16). Catalysed by galactitol 2-dehydrogenase / sorbitol dehydrogenase: Jann_2906.
- D-Galactose <=> D-Galactono-1,4-lactone. D-Galactose + NAD+ <=> D-Galactono-1,4-lactone + NADH + H+ (R01094, EC 1.1.1.48). Catalysed by galactose dehydrogenase: Jann_3834.
- D-Galactose <=> D-Galactono-1,4-lactone. D-Galactose + NADP+ <=> D-Galactono-1,4-lactone + NADPH + H+ (R01097, EC 1.1.1.120, 1.1.1.48). Catalysed by galactose dehydrogenase: Jann_3834.
- D-Galactose <=> D-Tagatose (R13545, EC 5.3.1.4). Catalysed by L-arabinose isomerase: Jann_3096.
- Raffinose <=> Sucrose. Raffinose + H2O <=> D-Galactose + Sucrose (R01103, EC 3.2.1.22). Catalysed by alpha-galactosidase: Jann_3835.
- Melibiose <=> D-Glucose. Melibiose + H2O <=> D-Galactose + D-Glucose (R01101, EC 3.2.1.22). Catalysed by alpha-galactosidase: Jann_3835.
- D-Gal alpha 1->6D-Gal alpha 1->6D-Glucose <=> D-Galactose. D-Gal alpha 1->6D-Gal alpha 1->6D-Glucose + H2O <=> D-Galactose + Melibiose (R05549, EC 3.2.1.22). Catalysed by alpha-galactosidase: Jann_3835.
- Raffinose <=> Stachyose. Stachyose + H2O <=> Raffinose + D-Galactose (R03634, EC 3.2.1.22). Catalysed by alpha-galactosidase: Jann_3835.
- sn-Glycerol 3-phosphate <=> Glycerone phosphate. sn-Glycerol 3-phosphate + NAD+ <=> Glycerone phosphate + NADH + H+ (R00842, EC 1.1.1.94). Catalysed by glycerol-3-phosphate dehydrogenase (NAD(P)+): Jann_4079.
- sn-Glycerol 3-phosphate <=> Glycerone phosphate. sn-Glycerol 3-phosphate + NADP+ <=> Glycerone phosphate + NADPH + H+ (R00844, EC 1.1.1.94). Catalysed by glycerol-3-phosphate dehydrogenase (NAD(P)+): Jann_4079.
- sn-Glycerol 3-phosphate <=> Glycerol. ATP + Glycerol <=> ADP + sn-Glycerol 3-phosphate (R00847, EC 2.7.1.30). Catalysed by glycerol kinase: Jann_3683.
- sn-Glycerol 3-phosphate <=> Glycerone phosphate. sn-Glycerol 3-phosphate + FAD <=> Glycerone phosphate + FADH2 (R00848, EC 1.1.5.3). Catalysed by glycerol-3-phosphate dehydrogenase: Jann_3684.
- sn-Glycerol 3-phosphate <=> 1-Acyl-sn-glycerol 3-phosphate. Acyl phosphate + sn-Glycerol 3-phosphate <=> 1-Acyl-sn-glycerol 3-phosphate + Orthophosphate (R12241, EC 2.3.1.275). Catalysed by acyl phosphate:glycerol-3-phosphate acyltransferase: Jann_3906.
- N-Acetyl-D-glucosamine 6-phosphate <=> D-Glucosamine 6-phosphate. N-Acetyl-D-glucosamine 6-phosphate + H2O <=> D-Glucosamine 6-phosphate + Acetate (R02059, EC 3.5.1.25). Catalysed by N-acetylglucosamine-6-phosphate deacetylase: Jann_1361.
- N-Acetyl-D-glucosamine 6-phosphate <=> N-Acetylmuramic acid 6-phosphate. (R)-Lactate + N-Acetyl-D-glucosamine 6-phosphate <=> N-Acetylmuramic acid 6-phosphate + H2O (R08555, EC 4.2.1.126). Catalysed by N-acetylmuramic acid 6-phosphate etherase: Jann_1357, Jann_3803.
- Lactosylceramide <=> Globotriaosylceramide. H2O + Globotriaosylceramide <=> D-Galactose + Lactosylceramide (R05961, EC 3.2.1.22). Catalysed by alpha-galactosidase: Jann_3835.
- Ethanolamine <=> Acetaldehyde. Ethanolamine <=> Acetaldehyde + Ammonia (R00749, EC 4.3.1.7). Catalysed by ethanolamine ammonia-lyase large subunit: Jann_2577; ethanolamine ammonia-lyase small subunit: Jann_2576.
- CDP-diacylglycerol <=> Phosphatidylglycerophosphate. CDP-diacylglycerol + sn-Glycerol 3-phosphate <=> CMP + Phosphatidylglycerophosphate (R01801, EC 2.7.8.5). Catalysed by CDP-diacylglycerol---glycerol-3-phosphate 3-phosphatidyltransferase: Jann_3918.
- Phosphatidylglycerophosphate <=> Phosphatidylglycerol. Phosphatidylglycerophosphate + H2O <=> Phosphatidylglycerol + Orthophosphate (R02029, EC 3.1.3.27). Catalysed by phosphatidylglycerophosphatase A: Jann_2234.
- D-Glucose 6-phosphate <=> D-Glucose. ATP + D-Glucose <=> ADP + D-Glucose 6-phosphate (R00299, EC 2.7.1.2). Catalysed by glucokinase: Jann_1943.
- D-Glucose 6-phosphate <=> D-Fructose 6-phosphate (R00771, EC 5.3.1.9). Catalysed by glucose-6-phosphate isomerase: Jann_1971.
- D-Ornithine <=> 5-Amino-2-oxopentanoic acid. D-Ornithine + 2-Oxo acid <=> 5-Amino-2-oxopentanoic acid + D-Amino acid (R02459, EC 2.6.1.21). Catalysed by D-alanine transaminase: Jann_0363.
- Glutathione <=> Cys-Gly. Glutathione + H2O <=> Cys-Gly + L-Glutamate (R00494, EC 3.4.19.13). Catalysed by gamma-glutamyltranspeptidase / glutathione hydrolase: Jann_2637, Jann_4054.
- Cys-Gly <=> Glycine + L-Cysteine. Cys-Gly + H2O <=> L-Cysteine + Glycine (R00899, EC 3.4.11.1, 3.4.11.2). Catalysed by leucyl aminopeptidase: Jann_0106, Jann_1815; aminopeptidase N: Jann_1872.
- Glutathione <=> (5-L-Glutamyl)-L-amino acid. Glutathione + L-Amino acid <=> Cys-Gly + (5-L-Glutamyl)-L-amino acid (R01262, EC 2.3.2.2). Catalysed by gamma-glutamyltranspeptidase / glutathione hydrolase: Jann_2637, Jann_4054.
- Glutathione <=> R-S-Glutathione. RX + Glutathione <=> Halide + R-S-Glutathione (R03522, EC 2.5.1.18). Catalysed by glutathione S-transferase: Jann_0275, Jann_0408, Jann_0903, Jann_1148, Jann_2946, Jann_2953, Jann_2973, Jann_3579.
- R-S-Glutathione <=> R-S-Cysteinylglycine. R-S-Glutathione + H2O <=> R-S-Cysteinylglycine + L-Glutamate (R03916, EC 2.3.2.2). Catalysed by gamma-glutamyltranspeptidase / glutathione hydrolase: Jann_2637, Jann_4054.
- R-S-Cysteinylglycine <=> S-Substituted L-cysteine. R-S-Cysteinylglycine + H2O <=> S-Substituted L-cysteine + Glycine (R04951, EC 3.4.11.1, 3.4.11.2). Catalysed by leucyl aminopeptidase: Jann_0106, Jann_1815; aminopeptidase N: Jann_1872.
- Glutathione disulfide <=> Glutathione. 2 Glutathione + NADP+ <=> Glutathione disulfide + NADPH + H+ (R00115, EC 1.8.1.7). Catalysed by glutathione reductase (NADPH): Jann_2064, Jann_3174.
- Glutathione <=> 5-Oxoproline + Cys-Gly. Glutathione <=> Cys-Gly + 5-Oxoproline (R11861, EC 4.3.2.7). Catalysed by glutathione-specific gamma-glutamylcyclotransferase: Jann_1038.
- Glutathione disulfide <=> Glutathione. Hydrogen peroxide + 2 Glutathione <=> Glutathione disulfide + 2 H2O (R00274, EC 1.11.1.9). Catalysed by glutathione peroxidase: Jann_3273.
- Glutathione disulfide <=> Glutathione. 2 Glutathione + ROOH <=> Glutathione disulfide + H2O + ROH (R12578, EC 1.11.1.27). Catalysed by glutaredoxin/glutathione-dependent peroxiredoxin: Jann_0439.
- L-Fuculose 1-phosphate <=> Glycerone phosphate. L-Fuculose 1-phosphate <=> Glycerone phosphate + (S)-Lactaldehyde (R02262, EC 4.1.2.17). Catalysed by L-fuculose-phosphate aldolase: Jann_0873.
- L-Fucose <=> L-Fucono-1,5-lactone. L-Fucose + NAD+ <=> L-Fucono-1,5-lactone + NADH + H+ (R08926, EC 1.1.1.122). Catalysed by D-threo-aldose 1-dehydrogenase: Jann_2111.
- L-Fucono-1,5-lactone <=> L-Fuconate. L-Fucono-1,5-lactone + H2O <=> L-Fuconate (R10689, EC 3.1.1.120). Catalysed by L-fucono-1,5-lactonase: Jann_2110.
- (2S)-2,3-Dihydroxypropane-1-sulfonate <=> 2-Oxo-3-hydroxypropane-1-sulfonate. (2S)-2,3-Dihydroxypropane-1-sulfonate + NADP+ <=> 2-Oxo-3-hydroxypropane-1-sulfonate + NADPH + H+ (R13574, EC 1.1.1.-). Catalysed by (S)-2,3-Dihydroxypropane-1-sulfonate 2-dehydrogenase: gno (Jann_1399).
- 2-Oxo-3-hydroxypropane-1-sulfonate <=> (R)-2,3-Dihydroxypropane-1-sulfonate. 2-Oxo-3-hydroxypropane-1-sulfonate + NADH + H+ <=> (R)-2,3-Dihydroxypropane-1-sulfonate + NAD+ (R13575, EC 1.1.1.-). Catalysed by (R)-2,3-Dihydroxypropane-1-sulfonate 2-dehydrogenase: Jann_1400.
- (R)-2,3-Dihydroxypropane-1-sulfonate <=> (2R)-3-Sulfolactate. (R)-2,3-Dihydroxypropane-1-sulfonate + 2 NAD+ + H2O <=> (2R)-3-Sulfolactate + 2 NADH + 2 H+ (R09545, EC 1.1.1.308). Catalysed by sulfopropanediol 3-dehydrogenase: Jann_1398.
- Nitroalkane <=> Nitrite. Ethylnitronate + Oxygen + Reduced FMN <=> Acetaldehyde + Nitrite + FMN + H2O (R00025, EC 1.13.12.16). Catalysed by nitronate monooxygenase: Jann_1141, Jann_2812.
- Peptide <=> L-Proline. Peptide + H2O <=> L-Proline + Peptide (R00135, EC 3.4.11.5). Catalysed by proline iminopeptidase: Jann_0299.
- (R,R)-Tartaric acid <=> Oxaloacetate. (R,R)-Tartaric acid <=> Oxaloacetate + H2O (R00339, EC 4.2.1.32). Catalysed by L(+)-tartrate dehydratase alpha subunit: Jann_3970; L(+)-tartrate dehydratase beta subunit: Jann_3971.
- 4-Carboxy-4-hydroxy-2-oxoadipate <=> Oxaloacetate. 4-Carboxy-4-hydroxy-2-oxoadipate <=> Oxaloacetate + Pyruvate (R00350, EC 4.1.3.17). Catalysed by 4-hydroxy-4-methyl-2-oxoglutarate aldolase: Jann_1073.
- 4-Hydroxy-2-oxoglutarate <=> Glyoxylate. 4-Hydroxy-2-oxoglutarate <=> Pyruvate + Glyoxylate (R00470, EC 4.1.3.42). Catalysed by 2-dehydro-3-deoxyphosphogluconate aldolase / (4S)-4-hydroxy-2-oxoglutarate aldolase: Jann_1954.
- Nitrile <=> Ammonia. Nitrile + 2 H2O <=> Carboxylate + Ammonia (R00540, EC 3.5.5.1). Catalysed by nitrilase: Jann_3735.
- ITP <=> IMP. ITP + H2O <=> IMP + Diphosphate (R00720, EC 3.6.1.66). Catalysed by XTP/dITP diphosphohydrolase: Jann_0205; nucleoside triphosphate diphosphatase: Jann_2344.
- ITP <=> IDP. ATP + IDP <=> ADP + ITP (R00722, EC 2.7.4.6). Catalysed by nucleoside-diphosphate kinase: Jann_1822.
- Ethanol <=> Acetaldehyde. Ethanol + NAD+ <=> Acetaldehyde + NADH + H+ (R00754, EC 1.1.1.1). Catalysed by S-(hydroxymethyl)glutathione dehydrogenase / alcohol dehydrogenase: Jann_0044; alcohol dehydrogenase, propanol-preferring: Jann_3964.
- Mannitol <=> D-Fructose. Mannitol + NAD+ <=> D-Fructose + NADH + H+ (R00868, EC 1.1.1.67). Catalysed by mannitol 2-dehydrogenase: Jann_2907.
- D-Sorbitol <=> D-Fructose. D-Sorbitol + NAD+ <=> D-Fructose + NADH + H+ (R00875, EC 1.1.1.-). Catalysed by galactitol 2-dehydrogenase / sorbitol dehydrogenase: Jann_2906.
- D-Ribose <=> D-Ribose 5-phosphate. ATP + D-Ribose <=> ADP + D-Ribose 5-phosphate (R01051, EC 2.7.1.15). Catalysed by ribokinase: Jann_2109, Jann_2121, Jann_3090.
- ADP-ribose <=> D-Ribose 5-phosphate. ADP-ribose + H2O <=> AMP + D-Ribose 5-phosphate (R01054, EC 3.6.1.13, 3.6.1.-). Catalysed by ADP-ribose diphosphatase: Jann_1992.
- O-Acetyl-L-homoserine <=> L-Homocysteine. O-Acetyl-L-homoserine + Hydrogen sulfide <=> L-Homocysteine + Acetate (R01287, EC 2.5.1.49). Catalysed by O-acetylhomoserine (thiol)-lyase: Jann_2721.
- Acyl-[acyl-carrier protein] <=> trans-2,3-Dehydroacyl-[acyl-carrier protein]. Acyl-[acyl-carrier protein] + NADP+ <=> trans-2,3-Dehydroacyl-[acyl-carrier protein] + NADPH + H+ (R01404, EC 1.3.1.10). Catalysed by enoyl-[acyl-carrier protein] reductase I: Jann_1657, Jann_2476.
- 5-Methylcytosine <=> Thymine. 5-Methylcytosine + H2O <=> Thymine + Ammonia (R01411, EC 3.5.4.1). Catalysed by cytosine/creatinine deaminase: Jann_1306, Jann_1474.
- D-Xylose <=> D-Xylonolactone. D-Xylose + NAD+ <=> D-Xylonolactone + NADH + H+ (R01429, EC 1.1.1.175). Catalysed by D-xylose 1-dehydrogenase: Jann_2374.
- D-Xylonate <=> 2-Dehydro-3-deoxy-D-xylonate. D-Xylonate <=> 2-Dehydro-3-deoxy-D-xylonate + H2O (R02429, EC 4.2.1.82). Catalysed by xylonate dehydratase: Jann_0987.
- D-Xylose <=> D-Xylulose (R01432, EC 5.3.1.5). Catalysed by xylose isomerase: Jann_2108.

This pathway is Metabolic pathways - Jannaschia sp. CCS1.
KEGG pathway jan01100
